AGORA2 Escherichia coli KTE57: CoA synthesis
Organism: Escherichia coli KTE57
13 reactions and 11 genes.

- ATP + pantetheine <-> ADP + H+ + Pantetheine 4-phosphate in the cytosol. ATP:Pantothenate 4-Phosphotransferase (EC 2.7.1.33), encoded by 1182664.3.4980_7.peg. MetaNetX MNXR5843.
- ATP + H+ + Pantetheine 4-phosphate -> Dephospho-CoA + Diphosphate in the cytosol. Phosphopantetheine Adenylyltransferase (Ec 2.7.7.3), encoded by 1182664.3.4566_15.peg. MetaNetX MNXR4514.
- ATP + Dephospho-CoA -> ADP + CoA + H+ in the cytosol. Dephospho Coenzyme A Kinase (EC 2.7.1.24), encoded by 1182664.3.517_12.peg. Rhea 18248; KEGG R00130; MetaNetX MNXR97762.
- 2-Dehydropantoate <-> 3-methyl-2-oxobutanoate + formaldehyde in the cytosol. 2 dehydropantoate formaldehyde lyase 3 methyl 2 oxobutanoate forming, encoded by A1SM_RS00020. MetaNetX MNXR7147.
- 3-methyl-2-oxobutanoate + H2O + 5,10-Methylenetetrahydrofolate -> 2-Dehydropantoate + 5,6,7,8-Tetrahydrofolate in the cytosol. 3-methyl-2-oxobutanoate hydroxymethyltransferase (EC 2.1.2.11), encoded by 1182664.3.553.peg. MetaNetX MNXR3626.
- 2-Dehydropantoate + H+ + NADPH -> NADP+ + (R)-Pantoate in the cytosol. 2-dehydropantoate 2-reductase (EC 1.1.1.169), encoded by 1182664.3.1840.peg.
- beta-alanine + ATP + (R)-Pantoate -> AMP + H+ + (R)-Pantothenate + Diphosphate in the cytosol. pantothenate synthase (EC 6.3.2.1), encoded by 1182664.3.552.peg. MetaNetX MNXR4088.
- ATP + (R)-Pantothenate -> D-4-Phosphopantothenate + ADP + H+ in the cytosol. Pantothenate Kinase (EC 2.7.1.33), encoded by 1182664.3.4980_7.peg. Rhea 16376; KEGG R03018; MetaNetX MNXR103050.
- D-4-Phosphopantothenate + ATP + L-cysteine -> N-((R)-4-Phosphopantothenoyl)-L-cysteine + AMP + H+ + Diphosphate in the cytosol. Phosphopantothenate-Cysteine Ligase (EC 6.3.2.-, 6.3.2.5), encoded by A1SM_RS02210. Rhea 25159; KEGG R04230; MetaNetX MNXR103120.
- N-((R)-4-Phosphopantothenoyl)-L-cysteine + H+ -> CO2 + Pantetheine 4-phosphate in the cytosol. Phosphopantothenoylcysteine Decarboxylase (EC 4.1.1.36), encoded by 1182664.3.4571.peg. Rhea 16796; KEGG R03269; MetaNetX MNXR103098.
- D-4-Phosphopantothenate + CTP + L-cysteine -> N-((R)-4-Phosphopantothenoyl)-L-cysteine + CMP + H+ + Diphosphate in the cytosol. (R)-4-Phosphopantothenate:L-Cysteine Ligase Ec:6.3.2.5, encoded by 1182664.3.4571.peg. MetaNetX MNXR4400.
- apoprotein + CoA -> acyl carrier protein + H+ + adenosine 3,5-bismonophosphate(4-) in the cytosol. acyl-carrier protein synthase (EC 2.7.8.7), encoded by A1SM_RS04215. MetaNetX MNXR81542.
- acyl carrier protein + H2O -> apoprotein + H+ + Pantetheine 4-phosphate in the cytosol. [acyl-carrier-protein] phosphodiesterase (EC 3.1.4.14), encoded by A1SM_RS15215. MetaNetX MNXR81549.